Pathway: Nucleotide metabolism - Ictalurus furcatus (blue catfish)
KEGG pathway ifu01232
Organism: Ictalurus furcatus (blue catfish) (Eukaryotes > Animals > Fishes > Siluriformes)
The steps and any description are KEGG's general ones. This genome's genes are matched to them by orthology.
Class: Pathway map

Deoxyribonucleotide biosynthesis, ADP/GDP/CDP/UDP => dATP/dGTP/dCTP/dUTP (module M00053, complete in this genome):
(1) ADP => dADP. dADP + Thioredoxin disulfide + H2O <=> Thioredoxin + ADP (R02017, EC 1.17.4.1). Catalysed by ribonucleoside-diphosphate reductase subunit M1: rrm1 (128622518); ribonucleoside-diphosphate reductase subunit M2: rrm2b (128600734), 128601362.
(2) dADP <=> dATP. ATP + dADP <=> ADP + dATP (R01137, EC 2.7.4.6). Catalysed by nucleoside-diphosphate kinase: nme4 (128599521), 128600844, nme6 (128601383), nme3 (128601580), nme7 (128614432); adenylate/nucleoside-diphosphate kinase: ak9 (128600994).
(3) New starting compound: GDP => dGDP. dGDP + Thioredoxin disulfide + H2O <=> GDP + Thioredoxin (R02019, EC 1.17.4.1). Catalysed by ribonucleoside-diphosphate reductase subunit M1: rrm1; ribonucleoside-diphosphate reductase subunit M2: rrm2b, 128601362.
(4) dGDP <=> dGTP. ATP + dGDP <=> ADP + dGTP (R01857, EC 2.7.4.6). Catalysed by nucleoside-diphosphate kinase: nme4, 128600844, nme6, nme3, nme7; adenylate/nucleoside-diphosphate kinase: ak9.
(5) New starting compound: CDP => dCDP. dCDP + Thioredoxin disulfide + H2O <=> Thioredoxin + CDP (R02024, EC 1.17.4.1). Catalysed by ribonucleoside-diphosphate reductase subunit M1: rrm1; ribonucleoside-diphosphate reductase subunit M2: rrm2b, 128601362.
(6) dCDP <=> dCTP. ATP + dCDP <=> ADP + dCTP (R02326, EC 2.7.4.6). Catalysed by nucleoside-diphosphate kinase: nme4, 128600844, nme6, nme3, nme7; adenylate/nucleoside-diphosphate kinase: ak9.
(7) New starting compound: UDP <=> dUDP. dUDP + Thioredoxin disulfide + H2O <=> Thioredoxin + UDP (R02018, EC 1.17.4.1). Catalysed by ribonucleoside-diphosphate reductase subunit M1: rrm1; ribonucleoside-diphosphate reductase subunit M2: rrm2b, 128601362.
(8) dUDP <=> dUTP. ATP + dUDP <=> ADP + dUTP (R02331, EC 2.7.4.6). Catalysed by nucleoside-diphosphate kinase: nme4, 128600844, nme6, nme3, nme7; adenylate/nucleoside-diphosphate kinase: ak9.

Adenine ribonucleotide degradation, AMP => Urate (module M00958, complete in this genome):
(1) AMP => IMP. AMP + H2O <=> IMP + Ammonia (R00181, EC 3.5.4.6). Catalysed by AMP deaminase: ampd3b (128606642), ampd2b (128607918), ampd1 (128608135), ampd3a (128613342), ampd2a (128624911).
(2) IMP => Inosine. IMP + H2O <=> Inosine + Orthophosphate (R01126, EC 3.1.3.5). Catalysed by 5'-nucleotidase: nt5c1aa (128600426), nt5c1bb (128601184), 128601191, nt5c2b (128601677), nt5c2a (128605683), nt5c1ab (128612172), 128617272, nt5c2l1 (128620180); 5'-nucleotidase: nt5e (128620595).
(3) From the substrate of step 1: AMP => Adenosine. AMP + H2O <=> Adenosine + Orthophosphate (R00183, EC 3.1.3.5). Catalysed by 5'-nucleotidase: nt5c1aa, nt5c1bb, 128601191, nt5c2b, nt5c2a, nt5c1ab, 128617272, nt5c2l1; 5'-nucleotidase: nt5e.
(4) Adenosine => Inosine. Adenosine + H2O <=> Inosine + Ammonia (R01560, EC 3.5.4.4). Catalysed by purine-nucleoside/S-methyl-5'-thioadenosine phosphorylase / adenosine deaminase: lacc1 (128608820); adenosine deaminase CECR1: ada2a (128611698), ada2b (128623390).
(5) Inosine <=> Hypoxanthine. Inosine + Orthophosphate <=> Hypoxanthine + alpha-D-Ribose 1-phosphate (R01863, EC 2.4.2.1). Catalysed by purine-nucleoside phosphorylase: pnp6 (128606752), pnp5a (128610347), pnp4b (128613293), 128624442, pnp4a (128625290); purine-nucleoside/S-methyl-5'-thioadenosine phosphorylase / adenosine deaminase: lacc1.
(6) Hypoxanthine => Xanthine. Hypoxanthine + NAD+ + H2O <=> Xanthine + NADH + H+ (R01768, EC 1.17.1.4). Catalysed by xanthine dehydrogenase/oxidase: xdh (128612543). Alternatively: Hypoxanthine + Oxygen + H2O <=> Xanthine + Hydrogen peroxide (R01769, EC 1.17.3.2). Catalysed by xanthine dehydrogenase/oxidase: xdh.
(7) Xanthine => Urate. Xanthine + NAD+ + H2O <=> Urate + NADH + H+ (R02103, EC 1.17.1.4). Catalysed by xanthine dehydrogenase/oxidase: xdh. Alternatively: Xanthine + H2O + Oxygen <=> Urate + Hydrogen peroxide (R02107, EC 1.17.3.2). Catalysed by xanthine dehydrogenase/oxidase: xdh.

Pyrimidine deoxyribonucleotide biosynthesis, UDP => dTTP (module M00938, complete in this genome):
(1) UDP <=> dUDP. Reaction R02018 (rrm1, rrm2b, 128601362), as in step 7 of module M00053.
(2) dUDP <=> dUTP. Reaction R02331 (nme4, 128600844, nme6, nme3, nme7, ak9), as in step 8 of module M00053.
(3) dUTP => dUMP. dUTP + H2O <=> dUMP + Diphosphate (R02100, EC 3.6.1.23). Catalysed by dUTP diphosphatase: dut (128607166).
(4) dUMP => dTMP. dUMP + 5,10-Methylenetetrahydrofolate <=> Dihydrofolate + dTMP (R02101, EC 2.1.1.45). Catalysed by thymidylate synthase: tyms (128609638).
(5) dTMP => dTDP. ATP + dTMP <=> ADP + dTDP (R02094, EC 2.7.4.9). Catalysed by dTMP kinase: dtymk (128614521).
(6) dTDP <=> dTTP. ATP + dTDP <=> ADP + dTTP (R02093, EC 2.7.4.6). Catalysed by nucleoside-diphosphate kinase: nme4, 128600844, nme6, nme3, nme7; adenylate/nucleoside-diphosphate kinase: ak9.

Adenine ribonucleotide biosynthesis, IMP => ADP,ATP (module M00049, complete in this genome):
(1) IMP => N6-(1,2-Dicarboxyethyl)-AMP. GTP + IMP + L-Aspartate <=> GDP + Orthophosphate + N6-(1,2-Dicarboxyethyl)-AMP (R01135, EC 6.3.4.4). Catalysed by adenylosuccinate synthase: adss2 (128605442), adss1 (128612952), adss2l (128622470).
(2) N6-(1,2-Dicarboxyethyl)-AMP => AMP. N6-(1,2-Dicarboxyethyl)-AMP <=> Fumarate + AMP (R01083, EC 4.3.2.2). Catalysed by adenylosuccinate lyase: adsl (128600797).
(3) AMP <=> ADP. ATP + AMP <=> 2 ADP (R00127, EC 2.7.4.3). Catalysed by adenylate kinase: ak5l (128599327), ak2 (128600296), ak1 (128603786), ak5 (128609718), 128612373, 128612375, ak4 (128614533), ak8 (128625592); adenylate kinase: ak6 (128599097); adenylate/nucleoside-diphosphate kinase: ak9. Alternatively: Nucleoside triphosphate + AMP <=> NDP + ADP (R00333, EC 2.7.4.10). Catalysed by nucleoside-triphosphate--adenylate kinase: ak3 (128620518).
(4) ADP <=> ATP. ATP + NDP <=> ADP + Nucleoside triphosphate (R00331, EC 2.7.4.6). Catalysed by nucleoside-diphosphate kinase: nme4, 128600844, nme6, nme3, nme7; adenylate/nucleoside-diphosphate kinase: ak9.

Guanine ribonucleotide biosynthesis, IMP => GDP,GTP (module M00050, complete in this genome):
(1) IMP => Xanthosine 5'-phosphate. IMP + NAD+ + H2O <=> Xanthosine 5'-phosphate + NADH + H+ (R01130, EC 1.1.1.205). Catalysed by IMP dehydrogenase: impdh1a (128606945), impdh2 (128608051).
(2) Xanthosine 5'-phosphate => GMP. ATP + Xanthosine 5'-phosphate + Ammonia <=> AMP + Diphosphate + GMP (R01230, EC 6.3.5.2). Catalysed by GMP synthase (glutamine-hydrolysing): gmps (128607071). Alternatively: ATP + Xanthosine 5'-phosphate + L-Glutamine + H2O <=> AMP + Diphosphate + GMP + L-Glutamate (R01231, EC 6.3.5.2). Catalysed by GMP synthase (glutamine-hydrolysing): gmps.
(3) GMP <=> GDP. ATP + GMP <=> ADP + GDP (R00332, EC 2.7.4.8). Catalysed by guanylate kinase: guk1a (128610581).
(4) GDP <=> GTP. ATP + GDP <=> ADP + GTP (R00330, EC 2.7.4.6). Catalysed by nucleoside-diphosphate kinase: nme4, 128600844, nme6, nme3, nme7; adenylate/nucleoside-diphosphate kinase: ak9.

Pyrimidine ribonucleotide biosynthesis, UMP => UDP/UTP,CDP/CTP (module M00052, complete in this genome):
(1) UMP <=> UDP. ATP + UMP <=> ADP + UDP (R00158, EC 2.7.4.14). Catalysed by UMP-CMP kinase: 128609802, cmpk1 (128609804); UMP-CMP kinase 2, mitochondrial: cmpk2 (128612944).
(2) UDP <=> UTP. ATP + UDP <=> ADP + UTP (R00156, EC 2.7.4.6). Catalysed by nucleoside-diphosphate kinase: nme4, 128600844, nme6, nme3, nme7; adenylate/nucleoside-diphosphate kinase: ak9.
(3) UTP => CTP. ATP + UTP + Ammonia <=> ADP + Orthophosphate + CTP (R00571, EC 6.3.4.2). Catalysed by CTP synthase: ctps1b (128612332), ctps1a (128615810). Alternatively: ATP + UTP + L-Glutamine + H2O <=> ADP + Orthophosphate + CTP + L-Glutamate (R00573, EC 6.3.4.2). Catalysed by CTP synthase: ctps1b, ctps1a.
(4) CTP <=> CDP. ATP + CDP <=> ADP + CTP (R00570, EC 2.7.4.6). Catalysed by nucleoside-diphosphate kinase: nme4, 128600844, nme6, nme3, nme7; adenylate/nucleoside-diphosphate kinase: ak9.

Guanine ribonucleotide degradation, GMP => Urate (module M00959, complete in this genome):
(1) GMP => Guanosine. GMP + H2O <=> Guanosine + Orthophosphate (R01227, EC 3.1.3.5). Catalysed by 5'-nucleotidase: nt5c1aa, nt5c1bb, 128601191, nt5c2b, nt5c2a, nt5c1ab, 128617272, nt5c2l1; 5'-nucleotidase: nt5e.
(2) Guanosine <=> Guanine. Guanosine + Orthophosphate <=> Guanine + alpha-D-Ribose 1-phosphate (R02147, EC 2.4.2.1). Catalysed by purine-nucleoside phosphorylase: pnp6, pnp5a, pnp4b, 128624442, pnp4a; purine-nucleoside/S-methyl-5'-thioadenosine phosphorylase / adenosine deaminase: lacc1.
(3) Guanine => Xanthine. Guanine + H2O <=> Xanthine + Ammonia (R01676, EC 3.5.4.3). Catalysed by guanine deaminase: gda (128625727).
(4) Xanthine => Urate. Reaction R02103 (xdh), as in step 7 of module M00958. Alternatively: Reaction R02107 (xdh), as in step 7 of module M00958.

Further reactions:
* ADP => AMP. ADP + H2O <=> AMP + Orthophosphate (R00122, EC 3.6.1.5). Catalysed by apyrase: entpd3 (128611178), entpd8 (128614575), entpd1 (128617051).
* Adenine <=> AMP. AMP + Diphosphate <=> Adenine + 5-Phospho-alpha-D-ribose 1-diphosphate (R00190, EC 2.4.2.7). Catalysed by adenine phosphoribosyltransferase: aprt (128602806).
* Hypoxanthine => IMP. IMP + Diphosphate <=> Hypoxanthine + 5-Phospho-alpha-D-ribose 1-diphosphate (R01132, EC 2.4.2.8). Catalysed by hypoxanthine phosphoribosyltransferase: 128611112, hprt1 (128611439), hprt1l (128617863).
* GDP => GMP. GDP + H2O <=> GMP + Orthophosphate (R00328, EC 3.6.1.5, 3.6.1.6). Catalysed by apyrase: entpd3, entpd8, entpd1; ectonucleoside triphosphate diphosphohydrolase 5/6: entpd6 (128612349), entpd5a (128612503); soluble calcium-activated nucleotidase 1: cant1b (128613294); ectonucleoside triphosphate diphosphohydrolase 4: entpd4 (128607451).
* GMP => IMP. IMP + Ammonia + NADP+ <=> GMP + NADPH + H+ (R01134, EC 1.7.1.7). Catalysed by GMP reductase: gmpr (128600237), 128610265, 128610266, 128610267, 128610268.
* Deoxyguanosine => dGMP. ATP + Deoxyguanosine <=> ADP + dGMP (R01967, EC 2.7.1.113). Catalysed by deoxycitidine/deoxyadenosine/deoxyguanosine kinase: zgc:110540 (128622780), dck (128622824); deoxyguanosine kinase: dguok (128599074).
* dGMP => Deoxyguanosine. dGMP + H2O <=> Deoxyguanosine + Orthophosphate (R01968, EC 3.1.3.5, 3.1.3.89). Catalysed by 5'-nucleotidase: nt5c1aa, nt5c1bb, 128601191, nt5c2b, nt5c2a, nt5c1ab, 128617272, nt5c2l1; 5'-deoxynucleotidase: hddc2 (128601136); 5'-nucleotidase: nt5e.
* Deoxyguanosine <=> Guanine. Deoxyguanosine + Orthophosphate <=> Guanine + 2-Deoxy-D-ribose 1-phosphate (R01969, EC 2.4.2.1). Catalysed by purine-nucleoside phosphorylase: pnp6, pnp5a, pnp4b, 128624442, pnp4a.
* Guanine => GMP. GMP + Diphosphate <=> Guanine + 5-Phospho-alpha-D-ribose 1-diphosphate (R01229, EC 2.4.2.8). Catalysed by hypoxanthine phosphoribosyltransferase: 128611112, hprt1, hprt1l.
* dGMP <=> dGDP. ATP + dGMP <=> ADP + dGDP (R02090, EC 2.7.4.8). Catalysed by guanylate kinase: guk1a.
* CDP => CMP. CDP + H2O <=> CMP + Orthophosphate (R00514, EC 3.6.1.5). Catalysed by apyrase: entpd3, entpd8, entpd1.
* UMP => Uridine. UMP + H2O <=> Uridine + Orthophosphate (R00963, EC 3.1.3.5). Catalysed by 5'-nucleotidase: nt5c1aa, nt5c1bb, 128601191, nt5c2b, nt5c2a, nt5c1ab, 128617272, nt5c2l1; 5'-nucleotidase: nt5e.
* Uridine => UMP. ATP + Uridine <=> ADP + UMP (R00964, EC 2.7.1.48). Catalysed by uridine kinase: uck2a (128607957), uck2b (128609744), uckl1b (128619453), si:ch211-243j20.2 (128621699), uck1 (128622651).
* Uridine => UMP. GTP + Uridine <=> GDP + UMP (R00968, EC 2.7.1.48). Catalysed by uridine kinase: uck2a, uck2b, uckl1b, si:ch211-243j20.2, uck1.
* Uridine <=> Uracil. Uridine + Orthophosphate <=> Uracil + alpha-D-Ribose 1-phosphate (R01876, EC 2.4.2.3). Catalysed by uridine phosphorylase: upp1 (128608913), 128608945, upp2 (128609103).
* CMP => Cytidine. CMP + H2O <=> Cytidine + Orthophosphate (R00511, EC 3.1.3.5, 3.1.3.91). Catalysed by 5'-nucleotidase: nt5c1aa, nt5c1bb, 128601191, nt5c2b, nt5c2a, nt5c1ab, 128617272, nt5c2l1; 5'-nucleotidase: nt5e; 7-methylguanosine nucleotidase: 128616779, 128616885, 128617186, 128617187, 128617195, nt5c3a (128623979).
* Cytidine => CMP. ATP + Cytidine <=> ADP + CMP (R00513, EC 2.7.1.48). Catalysed by uridine kinase: uck2a, uck2b, uckl1b, si:ch211-243j20.2, uck1.
* CMP <=> CDP. ATP + CMP <=> ADP + CDP (R00512, EC 2.7.4.14). Catalysed by UMP-CMP kinase: 128609802, cmpk1; UMP-CMP kinase 2, mitochondrial: cmpk2.
* Cytidine => CMP. GTP + Cytidine <=> GDP + CMP (R00517, EC 2.7.1.48). Catalysed by uridine kinase: uck2a, uck2b, uckl1b, si:ch211-243j20.2, uck1.
* Cytidine => Uridine. Cytidine + H2O <=> Uridine + Ammonia (R01878, EC 3.5.4.5). Catalysed by cytidine deaminase: zgc:103586 (128610093), cdaa (128619220), cdab (128624969).
* dCTP => dCMP. dCTP + H2O <=> dCMP + Diphosphate (R01668, EC 3.6.1.12). Catalysed by dCTP diphosphatase: dctpp1 (128604132).
* dCMP => dUMP. dCMP + H2O <=> dUMP + Ammonia (R01663, EC 3.5.4.12). Catalysed by dCMP deaminase: 128606126, 128606127, dctd (128606128).
* dUMP => dUDP. ATP + dUMP <=> ADP + dUDP (R02098, EC 2.7.4.9). Catalysed by dTMP kinase: dtymk.
* dUMP => Deoxyuridine. dUMP + H2O <=> Deoxyuridine + Orthophosphate (R02102, EC 3.1.3.5, 3.1.3.89). Catalysed by 5'-nucleotidase: nt5c1aa, nt5c1bb, 128601191, nt5c2b, nt5c2a, nt5c1ab, 128617272, nt5c2l1; 5'-deoxynucleotidase: hddc2; 5'-nucleotidase: nt5e.
* Deoxyuridine => dUMP. ATP + Deoxyuridine <=> ADP + dUMP (R02099, EC 2.7.1.21). Catalysed by thymidine kinase: tk2 (128603085), tk1 (128613298).
* dCMP => Deoxycytidine. dCMP + H2O <=> Deoxycytidine + Orthophosphate (R01664, EC 3.1.3.5, 3.1.3.89). Catalysed by 5'-nucleotidase: nt5c1aa, nt5c1bb, 128601191, nt5c2b, nt5c2a, nt5c1ab, 128617272, nt5c2l1; 5'-deoxynucleotidase: hddc2; 5'-nucleotidase: nt5e.
* Deoxycytidine => dCMP. ATP + Deoxycytidine <=> ADP + dCMP (R01666, EC 2.7.1.74). Catalysed by deoxycitidine/deoxyadenosine/deoxyguanosine kinase: zgc:110540, dck.
* dCMP <=> dCDP. ATP + dCMP <=> ADP + dCDP (R01665, EC 2.7.4.14). Catalysed by UMP-CMP kinase: 128609802, cmpk1; UMP-CMP kinase 2, mitochondrial: cmpk2.
* Deoxycytidine => Deoxyuridine. Deoxycytidine + H2O <=> Deoxyuridine + Ammonia (R02485, EC 3.5.4.5). Catalysed by cytidine deaminase: zgc:103586, cdaa, cdab.
* dTMP => Thymidine. dTMP + H2O <=> Thymidine + Orthophosphate (R01569, EC 3.1.3.5, 3.1.3.89). Catalysed by 5'-nucleotidase: nt5c1aa, nt5c1bb, 128601191, nt5c2b, nt5c2a, nt5c1ab, 128617272, nt5c2l1; 5'-deoxynucleotidase: hddc2; 5'-nucleotidase: nt5e.
* Thymidine => dTMP. ATP + Thymidine <=> ADP + dTMP (R01567, EC 2.7.1.21). Catalysed by thymidine kinase: tk2, tk1.
* Thymidine <=> Thymine. Thymidine + Orthophosphate <=> Thymine + 2-Deoxy-D-ribose 1-phosphate (R01570, EC 2.4.2.4). Catalysed by thymidine phosphorylase: tymp (128623498).
* dTDP => dTMP. dTDP + H2O <=> dTMP + Orthophosphate (R02092, EC 3.6.1.5). Catalysed by apyrase: entpd3, entpd8, entpd1.
* dTTP => dTDP. dTTP + H2O <=> dTDP + Orthophosphate (R02095, EC 3.6.1.5). Catalysed by apyrase: entpd3, entpd8, entpd1.
* dTTP => dTMP. dTTP + H2O <=> dTMP + Diphosphate (R11323, EC 3.6.1.9, 3.6.1.-). Catalysed by ectonucleotide pyrophosphatase/phosphodiesterase family member 1/3: 128617917, enpp1 (128621032); putative bifunctional nucleoside triphosphate pyrophosphatase / methyltransferase: asmtl (128608763).
* Adenosine <=> AMP. ATP + Adenosine <=> ADP + AMP (R00185, EC 2.7.1.20). Catalysed by adenosine kinase: adka (128605800), adkb (128616823).
* Adenosine <=> Adenine. Adenosine + Orthophosphate <=> Adenine + alpha-D-Ribose 1-phosphate (R01561, EC 2.4.2.1). Catalysed by purine-nucleoside phosphorylase: pnp6, pnp5a, pnp4b, 128624442, pnp4a; purine-nucleoside/S-methyl-5'-thioadenosine phosphorylase / adenosine deaminase: lacc1.
* Xanthine => Xanthosine 5'-phosphate. Xanthosine 5'-phosphate + Diphosphate <=> Xanthine + 5-Phospho-alpha-D-ribose 1-diphosphate (R02142, EC 2.4.2.8). Catalysed by hypoxanthine phosphoribosyltransferase: 128611112, hprt1, hprt1l.
* Xanthosine 5'-phosphate => Xanthosine. Xanthosine 5'-phosphate + H2O <=> Xanthosine + Orthophosphate (R02719, EC 3.1.3.5). Catalysed by 5'-nucleotidase: nt5c1aa, nt5c1bb, 128601191, nt5c2b, nt5c2a, nt5c1ab, 128617272, nt5c2l1; 5'-nucleotidase: nt5e.
* Xanthosine <=> Xanthine. Xanthosine + Orthophosphate <=> Xanthine + alpha-D-Ribose 1-phosphate (R02297, EC 2.4.2.1). Catalysed by purine-nucleoside phosphorylase: pnp6, pnp5a, pnp4b, 128624442, pnp4a.
* ATP => ADP. ATP + H2O <=> ADP + Orthophosphate (R00086, EC 3.6.1.15, 3.6.1.5, 3.6.1.-). Catalysed by adenosinetriphosphatase: entpd2b (128622669), 128625534; apyrase: entpd3, entpd8, entpd1; nucleoside-triphosphatase: ntpcr (128608180).
* ATP => AMP. ATP + H2O <=> AMP + Diphosphate (R00087, EC 3.6.1.9). Catalysed by ectonucleotide pyrophosphatase/phosphodiesterase family member 1/3: 128617917, enpp1.
* GTP => GDP. GTP + H2O <=> GDP + Orthophosphate (R00335, EC 3.6.1.5). Catalysed by apyrase: entpd3, entpd8, entpd1.
* GTP => GMP. GTP + H2O <=> GMP + Diphosphate (R00426, EC 3.6.1.9). Catalysed by ectonucleotide pyrophosphatase/phosphodiesterase family member 1/3: 128617917, enpp1.
* UTP => UDP. UTP + H2O <=> UDP + Orthophosphate (R00159, EC 3.6.1.5). Catalysed by apyrase: entpd3, entpd8, entpd1.
* UTP => UMP. UTP + H2O <=> UMP + Diphosphate (R00662, EC 3.6.1.9, 3.6.1.-). Catalysed by ectonucleotide pyrophosphatase/phosphodiesterase family member 1/3: 128617917, enpp1; putative bifunctional nucleoside triphosphate pyrophosphatase / methyltransferase: asmtl.
* CTP => CMP. CTP + H2O <=> CMP + Diphosphate (R00515, EC 3.6.1.9, 3.6.1.-). Catalysed by ectonucleotide pyrophosphatase/phosphodiesterase family member 1/3: 128617917, enpp1; putative bifunctional nucleoside triphosphate pyrophosphatase / methyltransferase: asmtl.
* CTP => CDP. CTP + H2O <=> CDP + Orthophosphate (R00569, EC 3.6.1.5). Catalysed by apyrase: entpd3, entpd8, entpd1.
* XTP => Xanthosine 5'-phosphate. XTP + H2O <=> Xanthosine 5'-phosphate + Diphosphate (R02720, EC 3.6.1.66). Catalysed by XTP/dITP diphosphohydrolase: itpa (128601417).
* dIDP <=> dITP. ATP + dIDP <=> ADP + dITP (R03530, EC 2.7.4.6). Catalysed by nucleoside-diphosphate kinase: nme4, 128600844, nme6, nme3, nme7; adenylate/nucleoside-diphosphate kinase: ak9.
* dITP => 2'-Deoxyinosine 5'-phosphate. dITP + H2O <=> 2'-Deoxyinosine 5'-phosphate + Diphosphate (R03531, EC 3.6.1.66). Catalysed by XTP/dITP diphosphohydrolase: itpa.
* 2'-Deoxyinosine 5'-phosphate => Deoxyinosine. 2'-Deoxyinosine 5'-phosphate + H2O <=> Deoxyinosine + Orthophosphate (R12958, EC 3.1.3.5, 3.1.3.89). Catalysed by 5'-nucleotidase: nt5c1aa, nt5c1bb, 128601191, nt5c2b, nt5c2a, nt5c1ab, 128617272, nt5c2l1; 5'-deoxynucleotidase: hddc2; 5'-nucleotidase: nt5e.
* Deoxyinosine <=> Hypoxanthine. Deoxyinosine + Orthophosphate <=> Hypoxanthine + 2-Deoxy-D-ribose 1-phosphate (R02748, EC 2.4.2.1). Catalysed by purine-nucleoside phosphorylase: pnp6, pnp5a, pnp4b, 128624442, pnp4a.
* dIDP => 2'-Deoxyinosine 5'-phosphate. dIDP + H2O <=> 2'-Deoxyinosine 5'-phosphate + Orthophosphate (R10235, EC 3.6.1.64). Catalysed by U8 snoRNA-decapping enzyme: zgc:103759 (128619791).
* ITP => IDP. ITP + H2O <=> IDP + Orthophosphate (R00719, EC 3.6.1.5). Catalysed by apyrase: entpd3, entpd8, entpd1.
* IDP <=> ITP. ATP + IDP <=> ADP + ITP (R00722, EC 2.7.4.6). Catalysed by nucleoside-diphosphate kinase: nme4, 128600844, nme6, nme3, nme7; adenylate/nucleoside-diphosphate kinase: ak9.
* IDP => IMP. IDP + H2O <=> IMP + Orthophosphate (R00961, EC 3.6.1.5, 3.6.1.6, 3.6.1.64). Catalysed by apyrase: entpd3, entpd8, entpd1; ectonucleoside triphosphate diphosphohydrolase 5/6: entpd6, entpd5a; soluble calcium-activated nucleotidase 1: cant1b; ectonucleoside triphosphate diphosphohydrolase 4: entpd4; U8 snoRNA-decapping enzyme: zgc:103759.
* dAMP <=> dADP. ATP + dAMP <=> ADP + dADP (R01547, EC 2.7.4.3). Catalysed by adenylate kinase: ak5l, ak2, ak1, ak5, 128612373, 128612375, ak4, ak8; adenylate kinase: ak6; adenylate/nucleoside-diphosphate kinase: ak9.
* dAMP => Deoxyadenosine. dAMP + H2O <=> Deoxyadenosine + Orthophosphate (R02088, EC 3.1.3.5, 3.1.3.89). Catalysed by 5'-nucleotidase: nt5c1aa, nt5c1bb, 128601191, nt5c2b, nt5c2a, nt5c1ab, 128617272, nt5c2l1; 5'-deoxynucleotidase: hddc2; 5'-nucleotidase: nt5e.
* Deoxyadenosine => dAMP. ATP + Deoxyadenosine <=> ADP + dAMP (R02089, EC 2.7.1.76). Catalysed by deoxycitidine/deoxyadenosine/deoxyguanosine kinase: zgc:110540, dck.
* Deoxyadenosine => Deoxyinosine. Deoxyadenosine + H2O <=> Deoxyinosine + Ammonia (R02556, EC 3.5.4.4). Catalysed by adenosine deaminase CECR1: ada2a, ada2b.
* Deoxyadenosine <=> Adenine. Deoxyadenosine + Orthophosphate <=> Adenine + 2-Deoxy-D-ribose 1-phosphate (R02557, EC 2.4.2.1). Catalysed by purine-nucleoside phosphorylase: pnp6, pnp5a, pnp4b, 128624442, pnp4a.

Modules complete in this genome:
* Adenine ribonucleotide biosynthesis, IMP => ADP,ATP (M00049)
* Guanine ribonucleotide biosynthesis, IMP => GDP,GTP (M00050)
* Pyrimidine ribonucleotide biosynthesis, UMP => UDP/UTP,CDP/CTP (M00052)
* Deoxyribonucleotide biosynthesis, ADP/GDP/CDP/UDP => dATP/dGTP/dCTP/dUTP (M00053)
* Pyrimidine deoxyribonucleotide biosynthesis, UDP => dTTP (M00938)
* Guanine ribonucleotide degradation, GMP => Urate (M00959)
* Adenine ribonucleotide degradation, AMP => Urate (M00958)
